Cardiolipin Biosynthesis CL(i-13:0/a-15:0/i-13:0/a-17:0)[rac] (SMP0417641)

Organism: Mus musculus
Category: Metabolite Pathway / Metabolic

Summary:
Cardiolipin (CL) is an important component of the inner mitochondrial membrane where it constitutes about 20% of the total lipid composition. It is essential for the optimal function of numerous enzymes that are involved in mitochondrial energy metabolism (Wikipedia). Cardiolipin biosynthesis occurs mainly in the mitochondria, but there also exists an alternative synthesis route for CDP-diacylglycerol that takes place in the endoplasmic reticulum. This second route may supplement this pathway. All membrane-localized enzymes are coloured dark green in the image. First, dihydroxyacetone phosphate (or glycerone phosphate) from glycolysis is used by the cytosolic enzyme glycerol-3-phosphate dehydrogenase [NAD(+)] to synthesize sn-glycerol 3-phosphate. Second, the mitochondrial outer membrane enzyme glycerol-3-phosphate acyltransferase esterifies an acyl-group to the sn-1 position of sn-glycerol 3-phosphate to form 1-acyl-sn-glycerol 3-phosphate (lysophosphatidic acid or LPA). Third, the enzyme 1-acyl-sn-glycerol-3-phosphate acyltransferase converts LPA into phosphatidic acid (PA or 1,2-diacyl-sn-glycerol 3-phosphate) by esterifying an acyl-group to the sn-2 position of the glycerol backbone. PA is then transferred to the inner mitochondrial membrane to continue cardiolipin synthesis. Fourth, magnesium-dependent phosphatidate cytidylyltransferase catalyzes the conversion of PA into CDP-diacylglycerol. Fifth, CDP-diacylglycerol--glycerol-3-phosphate 3-phosphatidyltransferase synthesizes phosphatidylglycerophosphate (PGP). Sixth, phosphatidylglycerophosphatase and protein-tyrosine phosphatase dephosphorylates PGP to form phosphatidylglycerol (PG). Last, cardiolipin synthase catalyzes the synthesis of cardiolipin by transferring a phosphatidyl group from a second CDP-diacylglycerol to PG. It requires a divalent metal cation cofactor.

References:
PMID 3027100, PMID 3755721, PMID 3015943, PMID 1721057, PMID 16682971, PMID 16141072